One subsystem of 700097 (SBRG/Pseudomonas_putida_GEMs), a genome-scale metabolic model of an organism or community that the file does not name: 3 reactions and 4 genes.
The model file names no subsystems; reactions are grouped by the subsystem or pathway that their identifiers have in BiGG, VMH, KEGG or MetaCyc, so a group may be only a fragment of its pathway.

1. N-acetylmuramoyl-L-alanine amidase
   H2O [cytosol] + Peptidoglycan monomer: ditrans,octacis-undecaprenyldiphospho-N-acetyl-(N-acetylglucosaminyl)muramoyl-L-alanyl-gamma-D-isoglutaminyl-L-lysyl-(glycyl)5-D-alanyl-D-alanine [compartment w] => L-Ala-gamma-D-Glu-L-lys-D-Ala (Extracellular) [extracellular space] + N-Acetyl-D-glucosamine(anhydrous)N-Acetylmuramic acid [compartment w]
   Genes: 12633_04963

2. Phosphatidate cytidylyltransferase
   CTP + H+ + Phosphatidic acid => CDP-diacylglycerol + Phosphate  (cytosol)
   Genes: 12633_01167 or 12633_04691

3. UDP-N-acetylmuramoyl-tripeptide--D-alanyl-D-alanine ligase
   D-Alanyl-D-alanine + ATP + UDP-N-acetyl-alpha-D-muramoyl-L-alanyl-gamma-D-glutamyl-L-lysine => ADP + H+ + Phosphate + UDP-N-acetyl-alpha-D-muramoyl-L-alanyl-gamma-D-glutamyl-L-lysyl-D-alanyl-D-alanine  (cytosol)
   Genes: 12633_04530

Genes: 12633_04963, 12633_01167, 12633_04691, 12633_04530

Subsystem: Cell Wall/Membrane/Envelope Metabolism